One subsystem of Stanieria-Cyanosphaera (paromita98/RECONSTRUCTION-OF-GENOME-SCALE-METABOLIC-MODEL), a genome-scale metabolic model of Stanieria cyanosphaera: 5 reactions and 1 gene.

reaction | equation | compartment | EC | gene rule | PMID
N-Carbamoyl-beta-alanine amidohydrolase | H2O + 2 H+ + 3-Ureidopropanoate => CO2 + NH3 + beta-Alanine | cytosol | 3.5.1.6 | NC_019748_1_1678311_1679120 | -
3-Ureidoisobutyrate amidohydrolase | H2O + 2 H+ + 3-Ureidoisobutyrate => CO2 + NH3 + 3-Aminoisobutanoate | cytosol | 3.5.1.6 | NC_019748_1_1678311_1679120 | -
alpha-fluoro-beta-ureidopropionic acid amidohydrolase | H2O + 2 H+ + 2-Fluoro-3-ureidopropionic acid => CO2 + NH3 + alpha-Fluoro-beta-alanine | cytosol | 3.5.1.6 | NC_019748_1_1678311_1679120 | -
3-Ureidoisobutyrate amidohydrolase | H2O + 2 H+ + 3-Ureidoisobutyrate => CO2 + NH3 + D-3-Amino-isobutanoate | cytosol | 3.5.1.6 | NC_019748_1_1678311_1679120 | -
3-Ureidoisobutyrate amidohydrolase | H2O + 2 H+ + 3-Ureidoisobutyrate => CO2 + NH3 + L-3-Amino-isobutyrate | cytosol | 3.5.1.6 | NC_019748_1_1678311_1679120 | -

Subsystem: thymine degradation